One subsystem of 2751153.3 (emmamglass/ProbioticsAndWomensHealth), a genome-scale metabolic model of Coprobacter secundus subsp. similis: 22 reactions and 38 genes.
The model file names no subsystems; reactions are grouped by the subsystem or pathway that their identifiers have in BiGG, VMH, KEGG or MetaCyc, so a group may be only a fragment of its pathway.
Gene identifiers with a prefix, such as dao:Desac_2864, appear to be sequence matches in KEGG and can belong to other species.

reaction | equation | compartment | EC | gene rule | PMID
Udp-4-Deoxy-4-Formamido-L-Arabinose:Undecaprenyl-Phosphate 4-Deoxy-4-Formamido-L-Arabinosyltransferase | UDP-L-Ara4FN + H+ + Undecaprenylphosphate <-> Undecaprenyl phosphate alpha-L-Ara4FN + UDP | cytosol | 2.4.2.-, 2.7.8.30 | dao:Desac_2864 or gfe:Gferi_07385 | -
chitobiose N-acetylglucosaminohydrolase | Chitobiose + H2O <-> 2 N-Acetyl-beta-D-glucosamine | cytosol | 3.2.1.52 | ecog:FIV45_17100 or bcac:CGC64_16515 or bvs:BARVI_04275 or pdi:BDI_2521 or dys:G7050_16550 or btho:Btheta7330_02666 or bcel:BcellWH2_03673 or bvs:BARVI_09665 or sor:SOR_1642 or bvs:BARVI_03050 or bfs:BF9343_0914 or bvs:BARVI_04280 or aswu:HUW51_05890 or pgs:CPT03_04360 or fls:GLV81_17580 or gdj:Gdia_1396 | -
N-acetyl-D-glucosamine 2-epimerase | N-Acetyl-beta-D-glucosamine <-> N-Acetyl-D-mannosamine | cytosol | 5.1.3.8 | bzg:C4H11_08875 | -
phosphoenolpyruvate:N-acetyl-D-mannosamine C-(1-carboxyvinyl)transferase (phosphate-hydrolysing, 2-carboxy-2-oxoethyl-forming) | H2O + Phosphoenolpyruvate + N-Acetyl-D-mannosamine -> Phosphate + 5-acetamido-3,5-dideoxy-D-glycero-beta-D-galacto-non-2-ulopyranosonate | cytosol | 2.5.1.56 | mvg:X874_14510 | -
CTP:N-acetylneuraminate cytidylyltransferase | 5-acetamido-3,5-dideoxy-D-glycero-beta-D-galacto-non-2-ulopyranosonate + CTP -> CMP-N-acetylneuraminate + PPi + H+ | cytosol | 2.7.7.43 | hpak:JT17_03420 | -
N-Acetylneuraminate pyruvate-lyase (N-acetyl-D-mannosamine-forming) | 5-acetamido-3,5-dideoxy-D-glycero-beta-D-galacto-non-2-ulopyranosonate <-> Pyruvate + N-Acetyl-D-mannosamine | cytosol | 4.1.3.3 | bhl:Bache_2789 | -
Udp-N-Acetylglucosamine Hydro-Lyase (Inverting; Udp-2-Acetamido-2,6-Dideoxy-Beta-L-Arabino-Hexos-4-Ulose-Forming) | UDP-N-acetylglucosamine -> UDP-2-acetamido-2,6-dideoxy-beta-L-arabino-4-hexulose + H2O | cytosol | 4.2.1.115 | mib:UY43_C0001G0711 or dal:Dalk_0626 | -
Udp-4-Amino-4,6-Dideoxy-N-Acetyl-Beta-L-Altrosamine:2-Oxoglutarate Aminotransferase | UDP-2-acetamido-4-amino-2,4,6-trideoxy-beta-L-altrose + 2-Oxoglutarate <-> L-Glutamate + UDP-2-acetamido-2,6-dideoxy-beta-L-arabino-4-hexulose | cytosol | 2.6.1.92 | mcub:MCBB_1288 | -
rxn07474 | UDP-L-Ara4O + L-Glutamate <-> UDP-L-Ara4N + 2-Oxoglutarate | cytosol | 2.6.1.87, 2.6.1.92 | hpak:JT17_03390 | -
UDP-N-acetyl-D-glucosamine 4-epimerase | UDP-N-acetylglucosamine <-> UDP-N-acetyl-D-galactosamine | cytosol | 5.1.3.2, 5.1.3.7 | pdi:BDI_0026 | -
rxn04703 | UDP-N-acetyl-D-galactosamine + H2O + 2 NAD <-> UDP-N-acetyl-D-galactosaminuronic acid + 2 NADH + 3 H+ | cytosol | 1.1.1.- | alq:C7Y71_005520 | -
UDP-N-acetyl-D-glucosamine 2-epimerase | UDP-N-acetylglucosamine <-> UDP-N-acetyl-D-mannosamine | cytosol | 5.1.3.14 | tfo:BFO_1065 | -
Ctp:N-Glycoloylneuraminate Cytidylyltransferase | NeuNGc + CTP -> CMP-NeuNGc + PPi + H+ | cytosol | 2.7.7.43 | hpak:JT17_03420 | -
N-Acetylmuramate 6-Phosphate Hydro-Lyase (N-Acetyl-D-Glucosamine 6-Phosphate Forming) | 2-acetamido-3-O-[(1R)-1-carboxylatoethyl]-2-deoxy-6-O-phosphonato-beta-D-glucopyranose + H2O <-> D-Lactate + N-Acetyl-D-glucosamine 6-phosphate | cytosol | 4.2.1.126 | dys:G7050_14095 | -
N-Acetyl-D-glucosamine-6-phosphate amidohydrolase | N-Acetyl-D-glucosamine 6-phosphate + H2O <-> Acetate + D-Glucosamine phosphate | cytosol | 3.5.1.25 | rhoz:GXP67_32875 | -
N-Acetyl-D-glucosamine amidohydrolase | N-Acetyl-D-glucosamine + H2O <-> GLUM + Acetate | cytosol | 3.5.1.33 | - | -
Atp:D-Glucosamine 6-Phosphotransferase | GLUM + ATP <-> ADP + H+ + D-Glucosamine phosphate | cytosol | 2.7.1.1, 2.7.1.8 | pgi:PG_1100 | -
D-Glucosamine-6-Phosphate Aminohydrolase (Ketol Isomerizing) | H2O + D-Glucosamine phosphate <-> 6-O-phosphonato-beta-D-fructofuranose + NH3 | cytosol | 3.5.99.6 | dys:G7050_05620 or bcel:BcellWH2_03465 or bsa:Bacsa_2236 or bvs:BARVI_07735 | -
Phosphoenolpyruvate:N-Acetyl-D-Mannosamine-6-Phosphate C-(1-Carboxyvinyl)Transferase (Phosphate-Hydrolysing, 2-Carboxy-2-Oxoethyl-Forming) | N-Acetylmannosamine 6-phosphate + H2O + Phosphoenolpyruvate -> N-Acetylneuraminate 9-phosphate + Phosphate | cytosol | 2.5.1.56, 2.5.1.57 | mvg:X874_14510 | -
UDP-N-acetylmuramate:NADP+ oxidoreductase | NADP + UDP-MurNAc <-> UDP-N-acetylglucosamine enolpyruvate + NADPH + H+ | cytosol | 1.1.1.158, 1.3.1.98 | bvs:BARVI_01465 | -
UDP-N-acetylmuramate:NADP+ oxidoreductase | UDP-MurNAc + NAD <-> NADH + H+ + UDP-N-acetylglucosamine enolpyruvate | cytosol | 1.1.1.158, 1.3.1.98 | bvs:BARVI_01465 | -
Phosphoenolpyruvate:Udp-N-Acetyl-D-Glucosamine 1-Carboxyvinyl-Transferase | UDP-N-acetylglucosamine + Phosphoenolpyruvate -> UDP-N-acetylglucosamine enolpyruvate + Phosphate | cytosol | 2.5.1.7 | bvs:BARVI_00245 | -

Genes: bzg:C4H11_08875, dao:Desac_2864, gfe:Gferi_07385, ecog:FIV45_17100, bcac:CGC64_16515, bvs:BARVI_04275, pdi:BDI_2521, dys:G7050_16550, btho:Btheta7330_02666, bcel:BcellWH2_03673, bvs:BARVI_09665, sor:SOR_1642, bvs:BARVI_03050, bfs:BF9343_0914, bvs:BARVI_04280, aswu:HUW51_05890, pgs:CPT03_04360, fls:GLV81_17580, gdj:Gdia_1396, alq:C7Y71_005520, mib:UY43_C0001G0711, dal:Dalk_0626, dys:G7050_05620, bcel:BcellWH2_03465, bsa:Bacsa_2236, bvs:BARVI_07735, mcub:MCBB_1288, rhoz:GXP67_32875, pdi:BDI_0026, tfo:BFO_1065, hpak:JT17_03420, pgi:PG_1100, dys:G7050_14095, mvg:X874_14510, hpak:JT17_03390, bvs:BARVI_01465, bvs:BARVI_00245, bhl:Bache_2789

Subsystem: Amino sugar and nucleotide sugar metabolism